One subsystem of Shewanella oneidensis MR-1 SEED model (ModelSEED/ProjectNotebooks), a genome-scale metabolic model of Shewanella oneidensis: 7 reactions and 11 genes.

reaction | equation | compartment | EC | gene rule | PMID
Phosphoenolpyruvate:D-erythrose-4-phosphate | H2O + Phosphoenolpyruvate + D-Erythrose4-phosphate => Phosphate + H+ + DAHP | cytosol | 2.5.1.54 | (peg.1264 and peg.1265) or peg.1270 or peg.2399 or peg.704 | -
2-Dehydro-3-deoxy-D-arabino-heptonate 7-phosphate phosphate-lyase | DAHP => Phosphate + H+ + 5-Dehydroquinate | cytosol | 4.2.3.4 | peg.270 | -
3-Dehydroquinate hydro-lyase | 5-Dehydroquinate => H2O + 3-Dehydroshikimate | cytosol | 4.2.1.10 | peg.481 | -
Shikimate:NADP+ 5-oxidoreductase | NADP + Shikimate <=> NADPH + H+ + 3-Dehydroshikimate | cytosol | 1.1.1.25 | peg.40 | -
ATP:shikimate 3-phosphotransferase | ATP + Shikimate <=> ADP + 3-phosphoshikimate | cytosol | 2.7.1.71 | peg.269 | -
Phosphoenolpyruvate:3-phosphoshikimate | Phosphoenolpyruvate + 3-phosphoshikimate <=> Phosphate + H+ + 5-O--1-Carboxyvinyl-3-phosphoshikimate | cytosol | 2.5.1.19 | peg.2177 | -
5-O-(1-Carboxyvinyl)-3-phosphoshikimate phosphate-lyase | 5-O--1-Carboxyvinyl-3-phosphoshikimate => Phosphate + H+ + Chorismate | cytosol | 4.2.3.5 | peg.2797 | -

Genes: peg.2177, peg.270, peg.1264, peg.1265, peg.1270, peg.2399, peg.704, peg.269, peg.40, peg.481, peg.2797

Subsystem: Common Pathway For Synthesis of Aromatic Compounds (DAHP synthase to chorismate)